A KEGG organism pathway
Organism: Methanoculleus bourgensis MS2 (Prokaryotes > Archaea > Methanobacteriota > Methanoculleus)
Derived from the reference map by orthology, which does not show that the pathway is active here.

[Genes]
  prf1 (BN140_1449): Peptide chain release factor subunit 1 [K03265]
  BN140_1874: putative translation factor pelota [K06965]

Name of this pathway: mRNA surveillance pathway - Methanoculleus bourgensis MS2
KEGG pathway mbg03015
Class: Genetic Information Processing > Translation
